Ubiquinone and other terpenoid-quinone biosynthesis in Buchnera aphidicola (Aphis glycines)
Subsystem of KBase model GCF_001280225.1, a genome-scale metabolic model of Buchnera aphidicola (Aphis glycines). It holds 11 reactions and 1 gene.
The model file names no subsystems; reactions are grouped by the subsystem or pathway that their identifiers have in BiGG, VMH, KEGG or MetaCyc, so a group may be only a fragment of its pathway.

- 2-Oxoglutarate + L-Tyrosine <-> L-Glutamate + p-hydroxyphenylpyruvate in the cytosol. L-Tyrosine:2-oxoglutarate aminotransferase (EC 2.6.1.1, 2.6.1.5, 2.6.1.57), encoded by IX46_RS00510.
- S-Adenosyl-L-methionine + 2-Octaprenyl-6-hydroxyphenol -> S-Adenosyl-homocysteine + H+ + 2-Octaprenyl-6-methoxyphenol in the cytosol. S-adenosyl-L-methionine:3-(all-trans-octaprenyl)benzene-1,2-diol 2-O-methyltransferase (EC 2.1.1.222), no gene assigned.
- S-Adenosyl-L-methionine + 2-Octaprenyl-6-methoxy-1,4-benzoquinone -> S-Adenosyl-homocysteine + H+ + 2-Octaprenyl-3-methyl-6-methoxy-1,4-benzoquinone in the cytosol. rxn03397_c0 (EC 2.1.1.201), no gene assigned.
- NADPH + O2 + H+ + 2-Octaprenyl-3-methyl-6-methoxy-1,4-benzoquinone -> H2O + NADP + 2-Octaprenyl-3-methyl-5-hydroxy-6-methoxy-1,4-benzoquinone in the cytosol. 2-Octaprenyl-3-methyl-6-methoxy-1,4-benzoquinone ,NADPH2:oxygen oxidoreductase (EC 1.14.13.-), no gene assigned.
- S-Adenosyl-L-methionine + 2-Octaprenyl-3-methyl-5-hydroxy-6-methoxy-1,4-benzoquinone -> S-Adenosyl-homocysteine + H+ + Ubiquinone-8 in the cytosol. 3-demethylubiquinone-9 3-o-methyltransferase (EC 2.1.1.64), no gene assigned.
- 4-Hydroxybenzoate + Farnesylfarnesylgeraniol -> PPi + H+ + 3-Octaprenyl-4-hydroxybenzoate in the cytosol. all-trans-octaprenyl-diphosphate:4-hydroxybenzoate 3-octaprenyltransferase (EC 2.5.1.-, 2.5.1.39), no gene assigned.
- H+ + 3-Octaprenyl-4-hydroxybenzoate -> CO2 + 2-Octaprenylphenol in the cytosol. 3-octaprenyl-4-hydroxybenzoate carboxy-lyase (EC 4.1.1.-), no gene assigned.
- SHCHC -> H2O + Succinylbenzoate in the cytosol. (1R,6R)-6-hydroxy-2-succinylcyclohexa-2,4-diene-1-carboxylate hydrolyase (2-succinylbenzoate-forming) (EC 4.2.1.113), no gene assigned.
- ATP + CoA + Succinylbenzoate -> PPi + AMP + H+ + Succinylbenzoyl-CoA in the cytosol. O-Succinylbenzoate:CoA ligase (AMP-forming) (EC 6.2.1.26), no gene assigned.
- Succinylbenzoyl-CoA -> CoA + 1-4-Dihydroxy-2-naphthoate in the cytosol. O-Succinylbenzoyl-CoA 1,4-dihydroxy-2-naphthoate-lyase (EC 4.1.3.36), no gene assigned.
- Chorismate -> Isochorismate in the cytosol. Chorismate hydroxymutase (EC 5.4.4.2, 5.4.99.6), no gene assigned.